Transport in Eubacterium ventriosum ATCC 27560
Subsystem of EMBL GEMs Eubacterium ventriosum ATCC 27560, a genome-scale metabolic model of Eubacterium ventriosum ATCC 27560. It holds 54 reactions and 59 genes.
The model file names no subsystems; reactions are grouped by the subsystem or pathway that their identifiers have in BiGG, VMH, KEGG or MetaCyc, so a group may be only a fragment of its pathway.

- H+ [extracellular space] + 2-Phosphoglycolate [extracellular space] <-> 2-Phosphoglycolate [cytosol] + H+ [cytosol]. 2 Phosphoglycolate transport inout via proton symport, no gene assigned.
- 4-Aminobenzoate [extracellular space] <-> 4-Aminobenzoate [cytosol]. 4 aminobenzoate extracellular to cytosol, no gene assigned.
- Phosphoenolpyruvate [cytosol] + N-Acetyl-D-glucosamine [extracellular space] -> N-Acetyl-D-glucosamine 6-phosphate [cytosol] + Pyruvate [cytosol]. N-Acetyl-D-glucosamine transport via PEP:Pyr PTS, encoded by nagE.
- N-Acetyl-D-mannosamine [extracellular space] + H+ [extracellular space] -> N-Acetyl-D-mannosamine [cytosol] + H+ [cytosol]. N acetyl D mannosamine proton symport, no gene assigned.
- ATP [cytosol] + H2O [cytosol] + L-Arabinose [extracellular space] -> ADP [cytosol] + L-Arabinose [cytosol] + H+ [cytosol] + Phosphate [cytosol]. L-arabinose transport via ABC system (EC 3.6.3.17), encoded by WP_005360368.1.
- L-Arabinose [extracellular space] + H+ [extracellular space] <-> L-Arabinose [cytosol] + H+ [cytosol]. L-arabinose transport via proton symport, encoded by NQ558_RS11300.
- ATP [cytosol] + Calcium [cytosol] + H2O [cytosol] -> ADP [cytosol] + H+ [cytosol] + Phosphate [cytosol] + Calcium [extracellular space]. Calcium efflux  via ABC system (EC 3.6.3, 3.6.3.8), encoded by NQ558_RS11180.
- ATP [cytosol] + Cadmium [cytosol] + H2O [cytosol] -> ADP [cytosol] + H+ [cytosol] + Phosphate [cytosol] + Cadmium [extracellular space]. Cadmium transport out via ABC system (EC 3.6.3.46), encoded by NQ558_RS00930 or NQ558_RS00915.
- ATP [cytosol] + H2O [cytosol] + Cellulose (n=6 repeating units) [extracellular space] -> ADP [cytosol] + H+ [cytosol] + Phosphate [cytosol] + Cellulose (n=6 repeating units) [cytosol]. Oligo-cellulose (6) transport via ABC system, no gene assigned.
- ATP [cytosol] + H2O [cytosol] + Choline [extracellular space] -> ADP [cytosol] + Choline [cytosol] + H+ [cytosol] + Phosphate [cytosol]. Choline transport via ABC system, no gene assigned.
- H+ [extracellular space] + L-Citrulline [extracellular space] <-> L-Citrulline [cytosol] + H+ [cytosol]. Citrulline reversible transport via proton symport, no gene assigned.
- Citrate [extracellular space] + H+ [extracellular space] + Zinc [extracellular space] -> Citrate [cytosol] + H+ [cytosol] + Zinc [cytosol]. Citrate transport in via Zn complex, no gene assigned.
- Cytosine [extracellular space] + H+ [extracellular space] -> Cytosine [cytosol] + H+ [cytosol]. Cytosine transport in via proton symport, encoded by cytX.
- Cys-Gly [extracellular space] + H+ [extracellular space] -> Cys-Gly [cytosol] + H+ [cytosol]. Cys Gly transport in via symport, no gene assigned.
- D-Alanine [extracellular space] + H+ [extracellular space] <-> D-Alanine [cytosol] + H+ [cytosol]. D-alanine transport via proton symport, encoded by NQ558_RS10395.
- H+ [extracellular space] + D-Serine [extracellular space] <-> H+ [cytosol] + D-Serine [cytosol]. D-serine transport via proton symport, encoded by NQ558_RS10395.
- ATP [cytosol] + H2O [cytosol] + Fe2+ [extracellular space] -> ADP [cytosol] + Fe2+ [cytosol] + H+ [cytosol] + Phosphate [cytosol]. Iron (II) transport via ABC system, encoded by obgE or feoB or era or (feoB and NQ558_RS00950).
- Formate [extracellular space] + H+ [extracellular space] -> Formate [cytosol] + H+ [cytosol]. Formate transport in via proton symport, encoded by NQ558_RS09760.
- Phosphoenolpyruvate [cytosol] + D-Fructose [extracellular space] -> D-Fructose 1-phosphate [cytosol] + Pyruvate [cytosol]. D-fructose transport via PEP:Pyr PTS, encoded by NQ558_RS06140 or (WP_005362148.1 and NQ558_RS12720) or (NQ558_RS05370 and ptsP and NQ558_RS06140).
- ATP [cytosol] + H2O [cytosol] + D-Galactose [extracellular space] -> ADP [cytosol] + D-Galactose [cytosol] + H+ [cytosol] + Phosphate [cytosol]. D-galactose transport via ABC system (EC 3.6.3.17), encoded by NQ558_RS02740 or (NQ558_RS02740 and NQ558_RS02720 and NQ558_RS02715).
- Phosphoenolpyruvate [cytosol] + D-Glucose [extracellular space] -> D-Glucose 6-phosphate [cytosol] + Pyruvate [cytosol]. D-glucose transport via PEP:Pyr PTS, encoded by NQ558_RS05370 and ptsP and NQ558_RS07210.
- ATP [cytosol] + H2O [cytosol] + L-Glutamine [extracellular space] -> ADP [cytosol] + L-Glutamine [cytosol] + H+ [cytosol] + Phosphate [cytosol]. L-glutamine transport via ABC system (EC 3.6.3.21), encoded by (NQ558_RS12635 and NQ558_RS12645 and NQ558_RS12640) or (NQ558_RS00505 and NQ558_RS00500 and NQ558_RS00495 and NQ558_RS00490).
- ATP [cytosol] + H2O [cytosol] + L-Glutamate [extracellular space] -> ADP [cytosol] + L-Glutamate [cytosol] + H+ [cytosol] + Phosphate [cytosol]. L-glutamate transport via ABC system (EC 3.6.3.21), encoded by NQ558_RS05250 and WP_040445963.1.
- L-Glutamate [extracellular space] + H+ [extracellular space] <-> L-Glutamate [cytosol] + H+ [cytosol]. L glutamate transport via proton symport  reversible, encoded by gltS.
- L-Glutamate [extracellular space] + Sodium [extracellular space] -> L-Glutamate [cytosol] + Sodium [cytosol]. Na+/glutamate symport, encoded by NQ558_RS05040 or gltS.
- ATP [cytosol] + H2O [cytosol] + Glycerol 3-phosphate [extracellular space] -> ADP [cytosol] + Glycerol 3-phosphate [cytosol] + H+ [cytosol] + Phosphate [cytosol]. Sn-Glycerol 3-phosphate transport via ABC system (EC 3.6.3.20), encoded by WP_005360368.1 and NQ558_RS01035 and NQ558_RS07135.
- H+ [periplasm] + Hexadecanoate (n-C16:0) [periplasm] -> H+ [cytosol] + Hexadecanoate (n-C16:0) [cytosol]. Hexadecanoate transport via proton symport, no gene assigned.
- Indole 3 acetaldehyde [cytosol] <-> Indole 3 acetaldehyde [extracellular space]. Indoleacetaldehyde transport  extracellular, no gene assigned.
- ATP [cytosol] + H2O [cytosol] + Maltose [extracellular space] -> ADP [cytosol] + H+ [cytosol] + Maltose [cytosol] + Phosphate [cytosol]. Maltose transport via ABC system (EC 3.6.3.19), encoded by NQ558_RS01045 and NQ558_RS01040 and NQ558_RS03945.
- ATP [cytosol] + H2O [cytosol] + Maltoheptaose [extracellular space] -> ADP [cytosol] + H+ [cytosol] + Maltoheptaose [cytosol] + Phosphate [cytosol]. MALTHPabc, no gene assigned.
- Phosphoenolpyruvate [cytosol] + D-Mannose [extracellular space] -> D-Mannose 6-phosphate [cytosol] + Pyruvate [cytosol]. D-mannose transport via PEP:Pyr PTS, encoded by WP_005362148.1 or (NQ558_RS05370 and ptsP and WP_005362148.1).
- Magnesium [extracellular space] -> Magnesium [cytosol]. Magnesium transport in/out via permease (no H+), encoded by NQ558_RS05260 or mgtE or WP_040447464.1.
- H+ [extracellular space] + Nitrite [extracellular space] <-> H+ [cytosol] + Nitrite [cytosol]. Nitrite transport in via proton symport, reversible, no gene assigned.
- H+ [periplasm] + Undecaprenyl diphosphate galactose-rhamnose-mannose-abequose-acetyl [cytosol] -> H+ [cytosol] + Undecaprenyl diphosphate galactose-rhamnose-mannose-abequose-acetyl [periplasm]. O-antigen unit (O5) translocase, no gene assigned.
- Undecaprenyl diphosphate galactose-rhamnose-mannose-abequose-acetyl [periplasm] -> Undecaprenyl diphosphate galactose-rhamnose-mannose-abequose-acetyl [extracellular space]. O-antigen unit (O5) translocase, no gene assigned.
- H+ [periplasm] + Octadecenoate (n-C18:1) [periplasm] -> H+ [cytosol] + Octadecenoate (n-C18:1) [cytosol]. Octadecenoate transport via proton symport, no gene assigned.
- H+ [extracellular space] + Oxalate [extracellular space] -> H+ [cytosol] + Oxalate [cytosol]. Oxalate transport in via proton symport, no gene assigned.
- Phthiocerol dimycocerosate A (Mtb) [cytosol] -> Phthiocerol dimycocerosate A (Mtb) [extracellular space]. Pdima translocase, no gene assigned.
- ATP [cytosol] + H2O [cytosol] + Phosphate [extracellular space] -> ADP [cytosol] + H+ [cytosol] + 2 Phosphate [cytosol]. Phosphate transport via ABC system (EC 3.6.3.27), encoded by pstB or (WP_005359789.1 and pstC and pstA and pstB).
- 3 Sodium [extracellular space] + Phosphate [extracellular space] -> 3 Sodium [cytosol] + Phosphate [cytosol]. Phosphate transport in/out via three Na+ symporter, encoded by NQ558_RS00725.
- H+ [extracellular space] + Riboflavin [extracellular space] -> H+ [cytosol] + Riboflavin [cytosol]. Riboflavin transport in via proton symport, encoded by NQ558_RS12520.
- 3 H+ [cytosol] + NAD+ [cytosol] + Ferredoxin (reduced form 4:2) [cytosol] -> NADH [cytosol] + 2 H+ [extracellular space] + Ferredoxin (oxidized form 4:2) [cytosol]. Ferredoxin:NAD oxidoreductase ( 2 protons traslocation), encoded by NQ558_RS08955 and rsxE and NQ558_RS08965 and rsxC and NQ558_RS08970 and WP_040445788.1.
- H+ [extracellular space] + Sulfate [extracellular space] -> H+ [cytosol] + Sulfate [cytosol]. Sulfate transport in via proton symport, encoded by NQ558_RS01370.
- ATP [cytosol] + H2O [cytosol] + Spermidine [extracellular space] -> ADP [cytosol] + H+ [cytosol] + Phosphate [cytosol] + Spermidine [cytosol]. Spermidine transport via ABC system (EC 3.6.3.31), no gene assigned.
- Sulfur [extracellular space] <-> Sulfur [cytosol]. Sulfur diffusion, spontaneous (no gene).
- ATP [cytosol] + H2O [cytosol] + Sulfate [extracellular space] -> ADP [cytosol] + H+ [cytosol] + Phosphate [cytosol] + Sulfate [cytosol]. Sulfate transport via ABC system (EC 3.6.3.25), encoded by NQ558_RS01370.
- H+ [extracellular space] + Thymine [extracellular space] <-> H+ [cytosol] + Thymine [cytosol]. Thymine transport inout via proton symport, no gene assigned.
- H+ [extracellular space] + L-Tryptophan [extracellular space] <-> H+ [cytosol] + L-Tryptophan [cytosol]. L tryptophan reversible transport via proton symport, no gene assigned.
- ATP [cytosol] + H2O [cytosol] + Thiosulfate [extracellular space] -> ADP [cytosol] + H+ [cytosol] + Phosphate [cytosol] + Thiosulfate [cytosol]. Thiosulfate transport via ABC system (EC 3.6.3.25), encoded by NQ558_RS01370.
- H+ [extracellular space] + Xanthine [extracellular space] -> H+ [cytosol] + Xanthine [cytosol]. Xanthine transport in via proton symport, encoded by NQ558_RS06735.
- ATP [cytosol] + H2O [cytosol] + Co2+ [extracellular space] -> ADP [cytosol] + Co2+ [cytosol] + H+ [cytosol] + Phosphate [cytosol]. Cobalt transport via ABC system, encoded by NQ558_RS12765 and NQ558_RS12770 and NQ558_RS12775.
- Co2+ [cytosol] <-> Co2+ [extracellular space]. Cobalt (Co+2) transport via diffusion (extracellular to cytoplasm), encoded by NQ558_RS05260.
- ATP [cytosol] + H2O [cytosol] + Cu2+ [extracellular space] -> ADP [cytosol] + Cu2+ [cytosol] + H+ [cytosol] + Phosphate [cytosol]. Copper transport via ABC system (EC 3.6.3.4), no gene assigned.
- ATP [cytosol] + Cu2+ [cytosol] + H2O [cytosol] -> ADP [cytosol] + H+ [cytosol] + Phosphate [cytosol] + Cu2+ [extracellular space]. Copper export via ATPase (EC 3.6.3.4), encoded by NQ558_RS08835.